CG (cumbof/muODE): resorcinol degradation
Organism: an organism or community that the file does not name
3 reactions and 1 gene.

- H+ + NADH + Maleylacetate -> NAD + 3-Oxoadipate in the cytosol. 3-oxoadipate:NAD+ oxidoreductase (EC 1.3.1.32), encoded by CP102272_1_873.
- H+ + NADPH + Maleylacetate -> NADP + 3-Oxoadipate in the cytosol. 3-oxoadipate:NADP+ oxidoreductase (EC 1.3.1.32), encoded by CP102272_1_873.
- H+ + NADH + 5-Methylmaleylacetate -> NAD + 2-Methyl-3-oxoadipate in the cytosol. maleylacetate reductase (EC 1.3.1.32), encoded by CP102272_1_873.